One subsystem of AGORA2 Streptococcus agalactiae GB00264, a genome-scale metabolic model of Streptococcus agalactiae GB00264, version 2.01: 18 reactions and 27 genes.

1. 1-Pyrroline-4-hydroxy-2-carboxylate aminohydrolase (decyclizing), EC 3.5.4.22
   1-Pyrroline-4-hydroxy-2-carboxylate + H2O + H+ ⇌ 2,5-Dioxopentanoate + Ammonium  (cytosol)
   Genes: SAG0322_RS117435
   MetaNetX MNXR93752

2. 5-deoxyadenosine nuclosidase
   5-Deoxyadenosine + H2O → 5-deoxyribose + Adenine  (cytosol)

3. Adenosylmethionine Decarboxylase, EC 4.1.1.50
   S-Adenosyl-L-methionine + H+ → S-Adenosylmethioninamine + CO2  (cytosol)
   Rhea 15984; KEGG R00178; MetaNetX MNXR95455

4. L-Arginine:glycine amidinotransferase
   4-Aminobutanoate + L-arginine ⇌ 4-Guanidinobutanoate + Ornithine  (cytosol)
   Genes: SAG0322_RS115630 or SAG0322_RS115285 or fsa or SAG0322_RS118980

5. ornithine transaminase, EC 2.6.1.13
   2-Oxoglutarate + Ornithine → L-Glutamate 5-semialdehyde + L-glutamate  (cytosol)
   MetaNetX MNXR32050

6. glutamate 5-kinase, EC 2.7.2.11
   ATP + L-glutamate → ADP + L-Glutamate 5-phosphate  (cytosol)
   Genes: 1154913.3.430.peg
   MetaNetX MNXR32778

7. Arginine deiminase, EC 3.5.3.6
   L-arginine + H2O → L-citrulline + Ammonium  (cytosol)
   Genes: (SAG0322_RS120020 or WP_000194840.1) or (WP_000194840.1 or SAG0322_RS120020)
   MetaNetX MNXR81722

8. Carbamate kinase, EC 2.7.2.2
   ATP + CO2 + Ammonium ⇌ ADP + Carbamoyl phosphate + 2 H+  (cytosol)
   Genes: arcC or SAG0322_RS120040 or SAG0322_RS119735 or WP_000237846.1
   MetaNetX MNXR81878

9. N-acetylornithine carbamoyltransferase, EC 2.1.3.9
   N(2)-acetyl-L-ornithine + Carbamoyl phosphate → N-Acetyl-L-citrulline + phosphate  (cytosol)
   Genes: WP_000141743.1 or SAG0322_RS118725 or tkt or SAG0322_RS115625 or QOR44_RS01285 or QOR44_RS01290
   MetaNetX MNXR8742

10. Creatinine iminohydrolase
   creatinine + H2O + H+ ⇌ N-Methylhydantoin + Ammonium  (cytosol)
   Genes: SAG0322_RS117445

11. L-Erythro-4-Hydroxyglutamate:2-Oxoglutarate Aminotransferase, EC 2.6.1.1
   2-Oxoglutarate + erythro-4-hydroxy-L-glutamate(1-) → 4-hydroxy-2-oxoglutarate(2-) + L-glutamate  (cytosol)
   Genes: QOR44_RS02875 or SAG0322_RS113245
   MetaNetX MNXR33771

12. 2-dehydro-3-deoxy-phosphogluconate aldolase, EC 4.1.2.14
   4-hydroxy-2-oxoglutarate(2-) ⇌ glyoxylate + Pyruvate  (cytosol)
   Genes: (SAG0322_RS117215 and SAG0322_RS117215) or SAG0322_RS117215
   MetaNetX MNXR1487

13. gamma-glutamyl-gamma aminobutyric acid dehydrogenase, EC 1.2.1.-
   gamma-glutamyl-gamma-butyraldehyde + H2O + NADP+ ⇌ gamma-glutamyl-gamma aminobutyric acid + 2 H+ + NADPH  (cytosol)
   Genes: WP_000542450.1 or SAG0322_RS116320
   MetaNetX MNXR2598

14. Gamma-glutamyl-gamma aminobutyric acid dehydrogenase, NAD, EC 1.2.1.-
   gamma-glutamyl-gamma-butyraldehyde + H2O + NAD+ ⇌ gamma-glutamyl-gamma aminobutyric acid + 2 H+ + NADH  (cytosol)
   Genes: SAG0322_RS116320 or WP_000542450.1
   MetaNetX MNXR85589

15. methylthioadenosine nucleosidase, EC 3.2.2.16
   5-Methylthioadenosine + H2O → 5-Methylthio-D-ribose + Adenine  (cytosol)
   Genes: SAG0322_RS120585 and SAG0322_RS120585
   MetaNetX MNXR3638

16. L-ProlineNADP+ 5-oxidoreductase, EC 1.5.1.2
   NADP+ + L-proline ⇌ 1-Pyrroline-5-carboxylate + 2 H+ + NADPH  (cytosol)
   Genes: SAG0322_RS119130 or WP_001865901.1
   MetaNetX MNXR7299

17. L-ProlineNAD+ 5-Oxidoreductase, EC 1.5.1.2, 1.5.99.8
   NAD+ + L-proline → 1-Pyrroline-5-carboxylate + 2 H+ + NADH  (cytosol)
   Genes: SAG0322_RS119130 or WP_001865901.1
   Rhea 14108; KEGG R01248; MetaNetX MNXR102303

18. Succinylarginine dihydrolase, EC 2.6.1.69
   2 H2O + 2 H+ + N2-Succinyl-L-arginine → CO2 + 2 Ammonium + N2-Succinyl-L-ornithine  (cytosol)
   Genes: WP_000194840.1 or SAG0322_RS120020
   MetaNetX MNXR84149

Genes: SAG0322_RS117435, WP_000141743.1, SAG0322_RS118725, tkt, SAG0322_RS115625, QOR44_RS01285, QOR44_RS01290, SAG0322_RS115630, SAG0322_RS115285, fsa, SAG0322_RS118980, SAG0322_RS120020, WP_000194840.1, arcC, SAG0322_RS120040, SAG0322_RS119735, WP_000237846.1, SAG0322_RS117445, SAG0322_RS117215, QOR44_RS02875, SAG0322_RS113245, WP_000542450.1, SAG0322_RS116320, 1154913.3.430.peg, SAG0322_RS120585, SAG0322_RS119130, WP_001865901.1

Subsystem: Arginine and proline metabolism